One subsystem of SRR9220801.asm1 (Gibbons-Lab/2021_microbiome_course_data), a genome-scale metabolic model of an organism or community that the file does not name: 405 reactions and 331 genes (part 3 of 3).
The model file names no subsystems; reactions are grouped by the subsystem or pathway that their identifiers have in BiGG, VMH, KEGG or MetaCyc, so a group may be only a fragment of its pathway.

reaction | equation | compartment | EC | gene rule | PMID
Phosphatidylglycerophosphate transport via ABC system (n-C14:1, periplasm) | ATP [cytosol] + H2O [cytosol] + Phosphatidylglycerophosphate (ditetradec-7-enoyl, n-C14:1) [cytosol] -> ADP [cytosol] + H+ [cytosol] + Phosphatidylglycerophosphate (ditetradec-7-enoyl, n-C14:1) [periplasm] + Phosphate [cytosol] | several | - | k141_151_6 | -
Phosphatidylglycerophosphate transport via ABC system (n-C16:0, periplasm) | ATP [cytosol] + H2O [cytosol] + Phosphatidylglycerophosphate (dihexadecanoyl, n-C16:0) [cytosol] -> ADP [cytosol] + H+ [cytosol] + Phosphatidylglycerophosphate (dihexadecanoyl, n-C16:0) [periplasm] + Phosphate [cytosol] | several | - | k141_151_6 | -
Phosphatidylglycerophosphate transport via ABC system (n-C16:1, periplasm) | ATP [cytosol] + H2O [cytosol] + Phosphatidylglycerophosphate (dihexadec-9-enoyl, n-C16:1) [cytosol] -> ADP [cytosol] + H+ [cytosol] + Phosphatidylglycerophosphate (dihexadec-9-enoyl, n-C16:1) [periplasm] + Phosphate [cytosol] | several | - | k141_151_6 | -
Phosphatidylglycerophosphate transport via ABC system (n-C18:0, periplasm) | ATP [cytosol] + H2O [cytosol] + Phosphatidylglycerophosphate (dioctadecanoyl, n-C18:0) [cytosol] -> ADP [cytosol] + H+ [cytosol] + Phosphatidylglycerophosphate (dioctadecanoyl, n-C18:0) [periplasm] + Phosphate [cytosol] | several | - | k141_151_6 | -
Phosphatidylglycerophosphate transport via ABC system (n-C18:1, periplasm) | ATP [cytosol] + H2O [cytosol] + Phosphatidylglycerophosphate (dioctadec-11-enoyl, n-C18:1) [cytosol] -> ADP [cytosol] + H+ [cytosol] + Phosphatidylglycerophosphate (dioctadec-11-enoyl, n-C18:1) [periplasm] + Phosphate [cytosol] | several | - | k141_151_6 | -
Phosphate transport in via three Na+ symporter (periplasm) | 3 Sodium [periplasm] + Phosphate [periplasm] -> 3 Sodium [cytosol] + Phosphate [cytosol] | several | - | k141_86_9 | -
Pantothenate sodium symporter (periplasm) | Sodium [periplasm] + (R)-Pantothenate [periplasm] -> Sodium [cytosol] + (R)-Pantothenate [cytosol] | several | - | k141_148_9 | -
Propanal transport via channel (periplasm) | Propanal [cytosol] <-> Propanal [periplasm] | several | - | - | -
H+/Propionate symporter (periplasm) | H+ [periplasm] + Propionate (n-C3:0) [periplasm] -> H+ [cytosol] + Propionate (n-C3:0) [cytosol] | several | - | k141_43_137 | -
Na+/Propionate symporter (periplasm) | Sodium [periplasm] + Propionate (n-C3:0) [periplasm] -> Sodium [cytosol] + Propionate (n-C3:0) [cytosol] | several | - | k141_245_119 or k141_43_137 | -
3-phenylpropionate transport via proton symport, reversible (periplasm) | H+ [periplasm] + Phenylpropanoate [periplasm] -> H+ [cytosol] + Phenylpropanoate [cytosol] | several | - | k141_249_15 | -
L-Prolinylglycine (Pro-Gly) transport via ABC system (periplasm) | ATP [cytosol] + H2O [cytosol] + L-Prolinylglycine [periplasm] -> ADP [cytosol] + H+ [cytosol] + Phosphate [cytosol] + L-Prolinylglycine [cytosol] | several | - | k141_240_11 and k141_240_6 and k141_240_7 and k141_240_8 and k141_240_9 | -
L-proline transport via ABC system (periplasm) | ATP [cytosol] + H2O [cytosol] + L-Proline [periplasm] -> ADP [cytosol] + H+ [cytosol] + Phosphate [cytosol] + L-Proline [cytosol] | several | - | k141_67_22 or (k141_68_13 and k141_68_14) or (k141_222_113 and k141_222_114 and k141_222_115) or (k141_67_22 and k141_67_23 and k141_67_24) or (k141_38_1 and k141_38_2 and k141_38_3 and k141_38_4) | -
L-proline reversible transport via proton symport (periplasm) | H+ [periplasm] + L-Proline [periplasm] -> H+ [cytosol] + L-Proline [cytosol] | several | - | k141_291_14 or k141_43_90 | -
Na+/Proline-L symporter (periplasm) | Sodium [periplasm] + L-Proline [periplasm] -> Sodium [cytosol] + L-Proline [cytosol] | several | - | k141_245_119 | -
Pseudouridine transport via permease | Pseudouridine [periplasm] -> Pseudouridine [cytosol] | several | - | k141_202_4 | -
Putrescine transport via ABC system (periplasm) | ATP [cytosol] + H2O [cytosol] + Putrescine [periplasm] -> ADP [cytosol] + H+ [cytosol] + Phosphate [cytosol] + Putrescine [cytosol] | several | 3.6.3.31 | k141_3_30 or (k141_125_21 and k141_245_19) or (k141_3_29 and k141_3_30) or (k141_3_29 and k141_3_30 and k141_3_32) or (k141_125_20 and k141_125_21 and k141_125_22 and k141_125_23) or (k141_245_19 and k141_245_20 and k141_245_21 and k141_245_22) or (k141_3_29 and k141_3_30 and k141_3_31 and k141_3_32) | -
Putrescine/ornithine antiporter (periplasm) | Ornithine [cytosol] + Putrescine [periplasm] <-> Ornithine [periplasm] + Putrescine [cytosol] | several | - | k141_226_19 | -
Arginine/ornithine antiporter (periplasm) | L-Arginine [periplasm] + Ornithine [cytosol] <-> L-Arginine [cytosol] + Ornithine [periplasm] | several | - | k141_122_7 | -
Arginine/agmatine antiport (periplasm) | Agmatine [cytosol] + L-Arginine [periplasm] <-> Agmatine [periplasm] + L-Arginine [cytosol] | several | - | k141_43_85 | -
L-arginine transport out via proton antiport (cytoplasm to periplasm) | L-Arginine [cytosol] + H+ [periplasm] -> L-Arginine [periplasm] + H+ [cytosol] | several | - | k141_90_1 | -
L-arginine transport via ABC system (periplasm) | L-Arginine [periplasm] + ATP [cytosol] + H2O [cytosol] -> ADP [cytosol] + L-Arginine [cytosol] + H+ [cytosol] + Phosphate [cytosol] | several | 3.6.3.21 | (k141_214_98 and k141_38_1) or (k141_109_32 and k141_109_33 and k141_109_34) or (k141_109_32 and k141_109_33 and k141_109_34 and k141_109_36) or (k141_125_13 and k141_125_14 and k141_125_15 and k141_125_16) or (k141_38_1 and k141_38_2 and k141_38_3 and k141_38_4) or (k141_125_13 and k141_125_14 and k141_125_15 and k141_125_16 and k141_125_17) | -
L lysine transport in via proton symport  periplasm | L-Arginine [periplasm] + H+ [periplasm] -> L-Arginine [cytosol] + H+ [cytosol] | several | - | k141_218_24 | -
Ornithine transport via ABC system (periplasm) | ATP [cytosol] + H2O [cytosol] + Ornithine [periplasm] -> ADP [cytosol] + H+ [cytosol] + Ornithine [cytosol] + Phosphate [cytosol] | several | 3.6.3.21 | (k141_109_32 and k141_109_33 and k141_109_34) or (k141_109_32 and k141_109_33 and k141_109_34 and k141_109_36) or (k141_109_32 and k141_109_33 and k141_125_15 and k141_125_17) | -
Putrescine transport in via proton symport | H+ [periplasm] + Putrescine [periplasm] -> H+ [cytosol] + Putrescine [cytosol] | several | - | k141_210_77 or k141_226_19 or k141_48_37 | -
Pyridoxamine import | Pyridoxamine [periplasm] -> Pyridoxamine [cytosol] | several | - | - | -
Pyridoxine import | Pyridoxine [periplasm] -> Pyridoxine [cytosol] | several | - | - | -
Pyridoxal import | Pyridoxal [periplasm] -> Pyridoxal [cytosol] | several | - | - | -
Pyruvate reversible transport via proton symport (periplasm) | H+ [periplasm] + Pyruvate [periplasm] -> H+ [cytosol] + Pyruvate [cytosol] | several | - | k141_43_137 | -
Pyruvate transport via sodium symport | Sodium [periplasm] + Pyruvate [periplasm] -> Sodium [cytosol] + Pyruvate [cytosol] | several | - | k141_43_137 | -
P methyltoluene passive diffusion | P-methyltoluene [periplasm] -> P-methyltoluene [cytosol] | several | - | - | -
Quinateproton symport transport | H+ [periplasm] + Quinate [periplasm] -> H+ [cytosol] + Quinate [cytosol] | several | - | k141_224_21 | -
D-ribose transport via ABC system (periplasm) | ATP [cytosol] + H2O [cytosol] + D-Ribose [periplasm] -> ADP [cytosol] + H+ [cytosol] + Phosphate [cytosol] + D-Ribose [cytosol] | several | 3.6.3.17 | k141_218_16 or (k141_246_21 and k141_246_22 and k141_246_24) or (k141_246_22 and k141_246_23 and k141_246_24) or (k141_249_26 and k141_73_4 and k141_73_5) or (k141_43_112 and k141_43_113 and k141_43_114) or (k141_73_2 and k141_73_3 and k141_73_4) or (k141_246_21 and k141_246_22 and k141_246_23 and k141_246_24) or (k141_73_2 and k141_73_3 and k141_73_4 and k141_73_5) | -
L-rhamnose transport via proton symport (periplasm) | H+ [periplasm] + L-Rhamnose [periplasm] -> H+ [cytosol] + L-Rhamnose [cytosol] | several | - | k141_75_8 | -
Salmochelin S4 transport via ABC system periplasm | ATP [cytosol] + H2O [cytosol] + Salmochelin-S4 [cytosol] -> ADP [cytosol] + H+ [cytosol] + Phosphate [cytosol] + Salmochelin-S4 [periplasm] | several | - | k141_151_6 or k141_262_13 | -
Shikimate transport in via proton symport (periplasm) | H+ [periplasm] + Shikimate [periplasm] -> H+ [cytosol] + Shikimate [cytosol] | several | - | k141_224_21 or k141_25_44 or k141_275_11 | -
Sulfite transport via ABC system (periplasm) | ATP [cytosol] + H2O [cytosol] + Sulfite [periplasm] -> ADP [cytosol] + H+ [cytosol] + Phosphate [cytosol] + Sulfite [cytosol] | several | - | k141_288_19 and k141_288_20 and k141_288_21 and k141_75_19 | -
Sulfate transport via sodium symport | Sodium [periplasm] + Sulfate [periplasm] -> Sodium [cytosol] + Sulfate [cytosol] | several | - | k141_109_16 | -
Sulfoacetate transport via ABC system (periplasm) | ATP [cytosol] + H2O [cytosol] + Sulfoacetate [periplasm] -> ADP [cytosol] + H+ [cytosol] + Phosphate [cytosol] + Sulfoacetate [cytosol] | several | - | k141_151_28 or k141_273_21 or (k141_151_25 and k141_151_28) or (k141_151_26 and k141_273_21) or (k141_151_25 and k141_151_26 and k141_151_28) or (k141_273_20 and k141_273_21 and k141_273_22) | -
D-tartrate transport via proton symport (3 H) (periplasm) | 3 H+ [periplasm] + D-tartrate [periplasm] -> 3 H+ [cytosol] + D-tartrate [cytosol] | several | - | k141_43_78 | -
Taurine transport via ABC system (periplasm) | ATP [cytosol] + H2O [cytosol] + Taurine [periplasm] -> ADP [cytosol] + H+ [cytosol] + Phosphate [cytosol] + Taurine [cytosol] | several | 3.6.3.36 | k141_273_21 or (k141_151_26 and k141_273_21) or (k141_151_25 and k141_151_26 and k141_151_28) or (k141_273_20 and k141_273_21 and k141_273_22) | -
Thiocyanate transport via diffusion  periplasm to periplasm | Thiocyanate [periplasm] <-> Thiocyanate [cytosol] | several | - | none (spontaneous) | -
Thymidine transport in via proton symport (periplasm) | H+ [periplasm] + Thymidine [periplasm] -> H+ [cytosol] + Thymidine [cytosol] | several | - | k141_204_18 or k141_25_40 | -
Thiamine transport via ABC system (periplasm) | ATP [cytosol] + H2O [cytosol] + Thiamin [periplasm] -> ADP [cytosol] + H+ [cytosol] + Phosphate [cytosol] + Thiamin [cytosol] | several | - | k141_184_43 and k141_184_44 and k141_184_45 | -
Thymine transport out via proton antiport  periplasm | H+ [periplasm] + Thymine [periplasm] -> H+ [cytosol] + Thymine [cytosol] | several | - | k141_287_4 | -
Trinitrotoluene transport via diffusion  periplasm to cytosol  irreversible | 2 4 6 Trinitrotoluene [periplasm] -> 2 4 6 Trinitrotoluene [cytosol] | several | - | - | -
Tetracycline transport | H+ [periplasm] + Tetracycline [periplasm] -> H+ [cytosol] + Tetracycline [cytosol] | several | - | - | -
Uric acid transporter | H+ [periplasm] + Urate [periplasm] -> H+ [cytosol] + Urate [cytosol] | several | - | k141_90_38 | -
Uracil transport in via proton symport (periplasm) | H+ [periplasm] + Uracil [periplasm] -> H+ [cytosol] + Uracil [cytosol] | several | - | k141_138_40 or k141_245_129 or k141_319_51 | -
Urea transport via facilitate diffusion (periplasm) | Urea [periplasm] <-> Urea [cytosol] | several | - | k141_75_29 | -
Uridine transport in via proton symport (periplasm) | H+ [periplasm] + Uridine [periplasm] -> H+ [cytosol] + Uridine [cytosol] | several | - | k141_204_18 or k141_25_40 | -
Xanthine transport in via proton symport (periplasm) | H+ [periplasm] + Xanthine [periplasm] -> H+ [cytosol] + Xanthine [cytosol] | several | - | k141_138_40 or k141_319_51 or k141_90_38 | -
Xanthosine transport via proton symport (periplasm) | H+ [periplasm] + Xanthosine [periplasm] -> H+ [cytosol] + Xanthosine [cytosol] | several | - | k141_288_3 | -
L-xylulose transport in via proton symport (periplasm) | H+ [periplasm] + L-Xylulose [periplasm] -> H+ [cytosol] + L-Xylulose [cytosol] | several | - | k141_264_26 and k141_264_27 and k141_264_28 | -
D-xylose transport via ABC system (periplasm) | ATP [cytosol] + H2O [cytosol] + D-Xylose [periplasm] -> ADP [cytosol] + H+ [cytosol] + Phosphate [cytosol] + D-Xylose [cytosol] | several | - | k141_240_35 and k141_264_37 and k141_73_3 | -
D-xylose transport in via proton symport (periplasm) | H+ [periplasm] + D-Xylose [periplasm] -> H+ [cytosol] + D-Xylose [cytosol] | several | - | k141_183_2 or k141_25_16 or k141_316_32 | -
4-hydroxybenzoate transport out via antiporter | 4-Hydroxybenzoate [cytosol] + H+ [periplasm] -> 4-Hydroxybenzoate [periplasm] + H+ [cytosol] | several | - | k141_148_33 and k141_148_34 | -
UHBZ1t LPAREN pp RPAREN | 4-Hydroxybenzoate [periplasm] + H+ [periplasm] -> 4-Hydroxybenzoate [cytosol] + H+ [cytosol] | several | - | k141_218_6 | -
Autoinducer-2 ABC transporter | ATP [cytosol] + H2O [cytosol] + (2R,4S)-2-methyl-2,3,3,4-tetrahydroxytetrahydrofuran [periplasm] -> ADP [cytosol] + H+ [cytosol] + (2R,4S)-2-methyl-2,3,3,4-tetrahydroxytetrahydrofuran [cytosol] + Phosphate [cytosol] | several | - | k141_114_4 and k141_114_5 and k141_114_6 and k141_114_7 | -
Quorum signal AI-2 exporter | (2R,4S)-2-methyl-2,3,3,4-tetrahydroxytetrahydrofuran [cytosol] -> (2R,4S)-2-methyl-2,3,3,4-tetrahydroxytetrahydrofuran [periplasm] | several | - | k141_122_11 | -
L-alanine transport via ABC system (periplasm) | L-Alanine [periplasm] + ATP [cytosol] + H2O [cytosol] -> ADP [cytosol] + L-Alanine [cytosol] + H+ [cytosol] + Phosphate [cytosol] | several | - | (k141_222_113 and k141_222_114 and k141_222_115) or (k141_222_113 and k141_222_114 and k141_222_115 and k141_222_116 and k141_222_117) or (k141_222_113 and k141_222_114 and k141_222_115 and k141_222_116 and k141_222_119) | -
L-alanine export via facilited diffusion | L-Alanine [cytosol] -> L-Alanine [periplasm] | several | - | k141_67_13 | -
L-alanine transport in via proton symport (periplasm) | L-Alanine [periplasm] + H+ [periplasm] -> L-Alanine [cytosol] + H+ [cytosol] | several | - | k141_27_12 or k141_43_70 or k141_98_31 | -
L-alanine transport in via sodium symport (periplasm) | L-Alanine [periplasm] + Sodium [periplasm] -> L-Alanine [cytosol] + Sodium [cytosol] | several | - | k141_134_3 | -
L-arabinose transport via ABC system (periplasm) | L-Arabinose [periplasm] + ATP [cytosol] + H2O [cytosol] -> ADP [cytosol] + L-Arabinose [cytosol] + H+ [cytosol] + Phosphate [cytosol] | several | 3.6.3.17 | k141_214_82 and k141_214_83 and k141_214_84 | -
L-arabinose transport via proton antiport (periplasm) | L-Arabinose [cytosol] + H+ [periplasm] -> L-Arabinose [periplasm] + H+ [cytosol] | several | - | k141_114_19 | -
L-arabinose transport via proton symport (periplasm) | L-Arabinose [periplasm] + H+ [periplasm] -> L-Arabinose [cytosol] + H+ [cytosol] | several | - | k141_316_32 | -
Lysine/Cadaverine antiporter (periplasm) | 1,5-Diaminopentane [cytosol] + H+ [periplasm] + L-Lysine [periplasm] -> 1,5-Diaminopentane [periplasm] + H+ [cytosol] + L-Lysine [cytosol] | several | - | k141_43_68 | -
L-lysine transport out via proton antiport (cytoplasm to periplasm) | H+ [periplasm] + L-Lysine [cytosol] -> H+ [cytosol] + L-Lysine [periplasm] | several | - | k141_125_2 or k141_90_1 | -
L-lysine transport via ABC system (periplasm) | ATP [cytosol] + H2O [cytosol] + L-Lysine [periplasm] -> ADP [cytosol] + H+ [cytosol] + L-Lysine [cytosol] + Phosphate [cytosol] | several | 3.6.3.21 | (k141_214_98 and k141_38_1) or (k141_109_32 and k141_109_33 and k141_109_34) or (k141_109_32 and k141_109_33 and k141_109_34 and k141_109_36) or (k141_109_32 and k141_109_33 and k141_125_15 and k141_125_17) or (k141_109_34 and k141_109_36 and k141_125_16 and k141_38_1) | -
L-lysine transport in via proton symport (periplasm) | H+ [periplasm] + L-Lysine [periplasm] -> H+ [cytosol] + L-Lysine [cytosol] | several | - | k141_218_24 | -
Cadmium (Cd+2) transport out via proton antiport (periplasm) | Cadmium [cytosol] + H+ [periplasm] + Potassium [periplasm] -> Cadmium [periplasm] + H+ [cytosol] + Potassium [cytosol] | several | - | k141_125_130 or k141_188_7 or (k141_188_7 and k141_75_16) | -
Ammonium transport out via K+ antiport (periplasm) | Potassium [cytosol] + Ammonium [periplasm] -> Potassium [periplasm] + Ammonium [cytosol] | several | - | k141_262_10 | -
Cobalt transport out via proton antiporter (periplasm) | Co2+ [cytosol] + H+ [periplasm] + Potassium [periplasm] -> Co2+ [periplasm] + H+ [cytosol] + Potassium [cytosol] | several | - | k141_125_130 or k141_188_7 or (k141_188_7 and k141_75_16) | -
Iron(II) transport out via antiport (periplasm) | Fe2+ [cytosol] + H+ [periplasm] + Potassium [periplasm] -> Fe2+ [periplasm] + H+ [cytosol] + Potassium [cytosol] | several | - | k141_188_7 or (k141_188_7 and k141_75_16) | -
Iron (II) transport via ABC system (GTP) (periplasm) | Fe2+ [periplasm] + GTP [cytosol] + H2O [cytosol] -> Fe2+ [cytosol] + GDP [cytosol] + H+ [cytosol] + Phosphate [cytosol] | several | - | k141_222_68 | -
H+/K+ gastric/non-gastric P-ATPase and ABC ATPase (periplasm) | ATP [cytosol] + H2O [cytosol] + Potassium [periplasm] -> ADP [cytosol] + H+ [periplasm] + Potassium [cytosol] + Phosphate [cytosol] | several | 3.6.3.10, 3.6.3.12 | k141_226_12 and k141_226_13 and k141_226_14 | -
Nickel transport out via antiport (periplasm) | H+ [periplasm] + Potassium [periplasm] + Nickel [cytosol] -> H+ [cytosol] + Potassium [cytosol] + Nickel [periplasm] | several | - | k141_125_130 or k141_188_7 or (k141_188_7 and k141_75_16) | -
Zinc transport out via antiport (periplasm) | H+ [periplasm] + Potassium [periplasm] + Zinc [cytosol] -> H+ [cytosol] + Potassium [cytosol] + Zinc [periplasm] | several | - | k141_125_130 or k141_188_7 or (k141_188_7 and k141_75_16) | -
D-carnitine transport via ABC system (periplasm) | ATP [cytosol] + D-Carnitine [periplasm] + H2O [cytosol] -> ADP [cytosol] + D-Carnitine [cytosol] + H+ [cytosol] + Phosphate [cytosol] | several | - | k141_67_22 and k141_67_23 and k141_67_24 | -
L-carnitine/D-carnitine antiporter (periplasm) | D-Carnitine [cytosol] + L-Carnitine [periplasm] -> D-Carnitine [periplasm] + L-Carnitine [cytosol] | several | - | k141_184_71 | -
D-carnitine outward transport (H+ antiport) | D-Carnitine [periplasm] + H+ [periplasm] -> D-Carnitine [cytosol] + H+ [cytosol] | several | - | k141_43_90 | -
Chromate transport via ABC system (periplasm) | ATP [cytosol] + Chromate [periplasm] + H2O [cytosol] -> ADP [cytosol] + Chromate [cytosol] + H+ [cytosol] + Phosphate [cytosol] | several | - | k141_288_19 and k141_288_20 and k141_288_21 and k141_75_19 | -
Chromate transport out via proton antiport (cytoplasm to periplasm) | Chromate [cytosol] + H+ [periplasm] -> Chromate [periplasm] + H+ [cytosol] | several | - | - | -
L-cysteine export via ABC system (cytoplasm to periplasm) | ATP [cytosol] + L-Cysteine [cytosol] + H2O [cytosol] -> ADP [cytosol] + L-Cysteine [periplasm] + H+ [cytosol] + Phosphate [cytosol] | several | 3.6.3.21 | k141_199_15 and k141_199_16 | -
L-cysteine uptake via ABC system (periplasm) | ATP [cytosol] + L-Cysteine [periplasm] + H2O [cytosol] -> ADP [cytosol] + L-Cysteine [cytosol] + H+ [cytosol] + Phosphate [cytosol] | several | 3.6.3.21 | k141_214_100 and k141_214_97 and k141_214_98 | -
L-cysteine export via facilitated transport | L-Cysteine [cytosol] -> L-Cysteine [periplasm] | several | - | k141_114_30 or k141_249_59 | -
D-arabinose transport via ABC system (periplasm) | D Arabinose [periplasm] + ATP [cytosol] + H2O [cytosol] -> ADP [cytosol] + D Arabinose [cytosol] + H+ [cytosol] + Phosphate [cytosol] | several | - | k141_214_82 and k141_214_83 and k141_214_84 | -
D-arabinose transport via proton antiport (periplasm) | D Arabinose [cytosol] + H+ [periplasm] -> D Arabinose [periplasm] + H+ [cytosol] | several | - | k141_114_19 | -
D-arabinose transport via proton symport (periplasm) | D Arabinose [periplasm] + H+ [periplasm] -> D Arabinose [cytosol] + H+ [cytosol] | several | - | k141_316_32 | -
Formate transport via proton symport (uptake only, periplasm) | Formate [periplasm] + H+ [periplasm] -> Formate [cytosol] + H+ [cytosol] | several | - | k141_138_35 or k141_169_11 or k141_45_5 | -
Formate transport via diffusion (cytoplasm to periplasm) | Formate [cytosol] -> Formate [periplasm] | several | - | k141_138_35 or k141_45_5 | -
Oxalate:Formate antiporter (periplasm) | Formate [cytosol] + Oxalate [periplasm] <-> Formate [periplasm] + Oxalate [cytosol] | several | - | k141_240_13 | -
Glycine transport in via proton symport (periplasm) | Glycine [periplasm] + H+ [periplasm] -> Glycine [cytosol] + H+ [cytosol] | several | - | k141_27_12 or k141_76_38 or k141_98_31 | -
Glycine transport via facillitated diffusion | Glycine [cytosol] <-> Glycine [periplasm] | several | - | k141_75_29 | -
Glycine transport in via sodium symport (periplasm) | Glycine [periplasm] + Sodium [periplasm] -> Glycine [cytosol] + Sodium [cytosol] | several | - | k141_134_3 | -
Guanosine transport in via proton symport (periplasm) | Guanosine [periplasm] + H+ [periplasm] -> Guanosine [cytosol] + H+ [cytosol] | several | - | k141_25_40 | -
Guanosine transport out via proton antiport (periplasm) | Guanosine [cytosol] + H+ [periplasm] -> Guanosine [periplasm] + H+ [cytosol] | several | - | k141_183_15 | -
Glutathione export via ABC system (cytoplasm to periplasm) | ATP [cytosol] + Reduced glutathione [cytosol] + H2O [cytosol] -> ADP [cytosol] + Reduced glutathione [periplasm] + H+ [cytosol] + Phosphate [cytosol] | several | - | k141_262_12 or (k141_199_15 and k141_199_16) | -
Reduced glutathione via ABC system (periplasm) | ATP [cytosol] + Reduced glutathione [periplasm] + H2O [cytosol] -> ADP [cytosol] + Reduced glutathione [cytosol] + H+ [cytosol] + Phosphate [cytosol] | several | - | k141_125_47 and k141_125_48 and k141_125_49 and k141_125_50 | -
L-isoleucine transport via ABC system (periplasm) | ATP [cytosol] + H2O [cytosol] + L-Isoleucine [periplasm] -> ADP [cytosol] + H+ [cytosol] + L-Isoleucine [cytosol] + Phosphate [cytosol] | several | - | (k141_222_113 and k141_222_114 and k141_222_115 and k141_222_119) or (k141_38_1 and k141_38_2 and k141_38_3 and k141_38_4) or (k141_222_113 and k141_222_114 and k141_222_115 and k141_222_116 and k141_222_117) or (k141_222_113 and k141_222_114 and k141_222_115 and k141_222_116 and k141_222_119) | -
L-isoleucine transport out via proton antiport (periplasm) | H+ [periplasm] + L-Isoleucine [cytosol] -> H+ [cytosol] + L-Isoleucine [periplasm] | several | - | k141_43_60 | -
L-isoleucine reversible transport via proton symport (periplasm) | H+ [periplasm] + L-Isoleucine [periplasm] -> H+ [cytosol] + L-Isoleucine [cytosol] | several | - | k141_291_15 | -
Inosine transport in via proton symport (periplasm) | H+ [periplasm] + Inosine [periplasm] -> H+ [cytosol] + Inosine [cytosol] | several | - | k141_204_18 or k141_25_40 or k141_288_3 | -
Inosine transport out via proton antiport (perisplasm) | H+ [periplasm] + Inosine [cytosol] -> H+ [cytosol] + Inosine [periplasm] | several | - | k141_183_15 | -
Lactose transport via proton aniport (periplasm) | H+ [periplasm] + Lactose [cytosol] -> H+ [cytosol] + Lactose [periplasm] | several | - | k141_114_19 or k141_205_20 | -
Lactose transport via proton symport (periplasm) | H+ [periplasm] + Lactose [periplasm] -> H+ [cytosol] + Lactose [cytosol] | several | - | k141_273_2 | -
L-leucine transport via ABC system (periplasm) | ATP [cytosol] + H2O [cytosol] + L-Leucine [periplasm] -> ADP [cytosol] + H+ [cytosol] + L-Leucine [cytosol] + Phosphate [cytosol] | several | - | (k141_222_113 and k141_222_114 and k141_222_115) or (k141_222_113 and k141_222_114 and k141_222_115 and k141_222_116) or (k141_222_113 and k141_222_114 and k141_222_115 and k141_222_119) or (k141_38_1 and k141_38_2 and k141_38_3 and k141_38_4) or (k141_222_113 and k141_222_114 and k141_222_115 and k141_222_116 and k141_222_117) or (k141_222_113 and k141_222_114 and k141_222_115 and k141_222_116 and k141_222_119) | -
L-leucine transport out via proton antiport (periplasm) | H+ [periplasm] + L-Leucine [cytosol] -> H+ [cytosol] + L-Leucine [periplasm] | several | - | k141_43_60 or k141_76_41 | -
L-leucine reversible transport via proton symport (periplasm) | H+ [periplasm] + L-Leucine [periplasm] -> H+ [cytosol] + L-Leucine [cytosol] | several | - | k141_291_15 | -
Melibiose transport in via symport (periplasm) | H+ [periplasm] + Melibiose [periplasm] -> H+ [cytosol] + Melibiose [cytosol] | several | - | k141_154_82 or k141_183_2 or k141_273_2 | -
Melibiose transport in via antiport (periplasm) | H+ [periplasm] + Melibiose [cytosol] -> H+ [cytosol] + Melibiose [periplasm] | several | - | k141_114_19 | -
L-methionine transport via ABC system (periplasm) | ATP [cytosol] + H2O [cytosol] + L-Methionine [periplasm] -> ADP [cytosol] + H+ [cytosol] + L-Methionine [cytosol] + Phosphate [cytosol] | several | - | (k141_239_2 and k141_239_3) or (k141_239_2 and k141_239_3 and k141_239_4) or (k141_38_1 and k141_38_2 and k141_38_3 and k141_38_4) | -
L-methionine tranport out via proton antiport (periplasm) | H+ [periplasm] + L-Methionine [cytosol] -> H+ [cytosol] + L-Methionine [periplasm] | several | - | k141_43_60 or k141_76_41 | -
Manganese transport in via permease (no H+) | Manganese [cytosol] -> Manganese [periplasm] | several | - | k141_76_18 | -
Manganese (Mn+2) transport in via proton symport (periplasm) | H+ [periplasm] + Manganese [periplasm] -> H+ [cytosol] + Manganese [cytosol] | several | - | k141_204_16 or (k141_267_3 and k141_267_4 and k141_267_5) | -
Protoheme transport via ABC system  periplasm to cytosol | ATP [cytosol] + H2O [cytosol] + Protoheme [periplasm] -> ADP [cytosol] + H+ [cytosol] + Protoheme [cytosol] + Phosphate [cytosol] | several | - | k141_142_10 and k141_142_11 and k141_142_6 and k141_317_8 | -
Protoheme transport via ABC system (periplasm) | ATP [cytosol] + H2O [cytosol] + Protoheme [cytosol] -> ADP [cytosol] + H+ [cytosol] + Protoheme [periplasm] + Phosphate [cytosol] | several | 3.6.3.41 | (k141_115_10 and k141_115_8 and k141_115_9) or (k141_115_10 and k141_115_6 and k141_115_7 and k141_115_8 and k141_115_9) | -
L-phenylalanine reversible transport via proton symport (periplasm) | H+ [periplasm] + L-Phenylalanine [periplasm] -> H+ [cytosol] + L-Phenylalanine [cytosol] | several | - | k141_156_2 or k141_184_2 or k141_188_6 or k141_222_132 | -
L-phenylalanine transport out (periplasm) | L-Phenylalanine [cytosol] -> L-Phenylalanine [periplasm] | several | - | k141_156_2 | -
L-serine reversible transport via proton symport (periplasm) | H+ [periplasm] + L-Serine [periplasm] -> H+ [cytosol] + L-Serine [cytosol] | several | - | k141_316_80 or k141_89_22 | -
L-serine export via facilitated transport | L-Serine [cytosol] -> L-Serine [periplasm] | several | - | k141_114_30 | -
L-serine via sodium symport (periplasm) | Sodium [periplasm] + L-Serine [periplasm] -> Sodium [cytosol] + L-Serine [cytosol] | several | - | k141_254_9 | -
Spermidine transport via ABC system (periplasm) | ATP [cytosol] + H2O [cytosol] + Spermidine [periplasm] -> ADP [cytosol] + H+ [cytosol] + Phosphate [cytosol] + Spermidine [cytosol] | several | 3.6.3.31 | (k141_125_21 and k141_245_19) or (k141_3_29 and k141_3_30) or (k141_3_29 and k141_3_30 and k141_3_32) or (k141_245_19 and k141_245_20 and k141_245_21 and k141_245_22) or (k141_3_29 and k141_3_30 and k141_3_31 and k141_3_32) | -
Spermidine transport out via proton antiport (periplasm) | H+ [periplasm] + Spermidine [cytosol] -> H+ [cytosol] + Spermidine [periplasm] | several | - | k141_122_12 and k141_122_13 | -
L-threonine transport via ABC system (periplasm) | ATP [cytosol] + H2O [cytosol] + L-Threonine [periplasm] -> ADP [cytosol] + H+ [cytosol] + Phosphate [cytosol] + L-Threonine [cytosol] | several | - | (k141_222_113 and k141_222_114 and k141_222_115 and k141_222_116 and k141_222_117) or (k141_222_113 and k141_222_114 and k141_222_115 and k141_222_116 and k141_222_119) | -
L-threonine efflux transport via proton antiport (periplasm) | H+ [periplasm] + L-Threonine [cytosol] -> H+ [cytosol] + L-Threonine [periplasm] | several | - | k141_125_69 or k141_98_55 | -
L-threonine reversible transport via proton symport (periplasm) | H+ [periplasm] + L-Threonine [periplasm] -> H+ [cytosol] + L-Threonine [cytosol] | several | - | k141_89_22 | -
L-threonine  via sodium symport (periplasm) | Sodium [periplasm] + L-Threonine [periplasm] -> Sodium [cytosol] + L-Threonine [cytosol] | several | - | k141_254_9 | -
L-tryptophan reversible transport via proton symport (periplasm) | H+ [periplasm] + L-Tryptophan [periplasm] -> H+ [cytosol] + L-Tryptophan [cytosol] | several | - | k141_156_2 or k141_171_39 or k141_184_2 or k141_222_132 or k141_44_60 | -
L-tryptophan transport out (periplasm) | L-Tryptophan [cytosol] -> L-Tryptophan [periplasm] | several | - | k141_156_2 | -
L-tyrosine reversible transport via proton symport (periplasm) | H+ [periplasm] + L-Tyrosine [periplasm] -> H+ [cytosol] + L-Tyrosine [cytosol] | several | - | k141_156_2 or k141_184_2 or k141_188_6 or k141_214_90 or k141_222_132 | -
L-tyrosine transport out (periplasm) | L-Tyrosine [cytosol] -> L-Tyrosine [periplasm] | several | - | k141_156_2 | -
L-valine transport via ABC system (periplasm) | ATP [cytosol] + H2O [cytosol] + L-Valine [periplasm] -> ADP [cytosol] + H+ [cytosol] + Phosphate [cytosol] + L-Valine [cytosol] | several | - | (k141_222_113 and k141_222_114 and k141_222_115 and k141_222_119) or (k141_38_1 and k141_38_2 and k141_38_3 and k141_38_4) or (k141_222_113 and k141_222_114 and k141_222_115 and k141_222_116 and k141_222_117) or (k141_222_113 and k141_222_114 and k141_222_115 and k141_222_116 and k141_222_119) | -
L-valine transport out via proton antiport (periplasm) | H+ [periplasm] + L-Valine [cytosol] -> H+ [cytosol] + L-Valine [periplasm] | several | - | k141_43_60 or (k141_67_26 and k141_67_27) | -
L-valine reversible transport via proton symport (periplasm) | H+ [periplasm] + L-Valine [periplasm] -> H+ [cytosol] + L-Valine [cytosol] | several | - | k141_291_15 or (k141_67_26 and k141_67_27) | -

Subsystem: Transport, Inner Membrane